Bacillus methanolicus MGA3 (MSB4MCF/Microbial-Cell-Factories): Coenzymes and prosthetic groups
Organism: Bacillus methanolicus MGA3
4 reactions and 3 genes.
The model file names no subsystems; reactions are grouped by the subsystem or pathway that their identifiers have in BiGG, VMH, KEGG or MetaCyc, so a group may be only a fragment of its pathway.

reaction | equation | compartment | EC | gene rule | PMID
4 amino 5 hydroxymethyl 2 methylpyrimidine synthetase | 5-amino-1-(5-phospho-D-ribosyl)imidazole + H2O => 4-Amino-5-hydroxymethyl-2-methylpyrimidine + Glycolaldehyde + 0.5 O2 + Phosphate | cytosol | - | NEED_CURATION | -
Biotin synthase | Dethiobiotin + 2 Sulfur => Biotin + Hydrogen sulfide | cytosol | 2.8.1.6 | BMMGA3_RS07865 | -
1 4 dihydroxy 2 naphthoate octaprenyltransferase | 1,4-Dihydroxy-2-naphthoate + All-trans-Heptaprenyl diphosphate + NAD+ => 2 Demethylmenaquinone 7 + CO2 + NADH + Diphosphate | cytosol | - | NEED_CURATION | -
S adenosylmethione2 demthylmenaquinone methyltransferase  menaquinone 7 | 2 Demethylmenaquinone 7 + S-Adenosyl-L-methionine + NADPH => S-Adenosyl-L-homocysteine + Menaquinol 7 + NADP+ | cytosol | - | BMMGA3_RS10330 | -